A KEGG organism pathway
Organism: Cutibacterium acnes C1 (Prokaryotes > Bacteria > Actinomycetota > Cutibacterium)
Projected from a reference pathway through KEGG orthologs, so not all of it need apply to this organism.

Reaction sequence 1
Step 1: Pantothenate => D-4'-Phosphopantothenate. ATP + Pantothenate <=> ADP + D-4'-Phosphopantothenate (R03018, EC 2.7.1.33). Catalysed by type I pantothenate kinase: PAC1_09235.
Step 2: D-4'-Phosphopantothenate => (R)-4'-Phosphopantothenoyl-L-cysteine. CTP + D-4'-Phosphopantothenate + L-Cysteine <=> CMP + Diphosphate + (R)-4'-Phosphopantothenoyl-L-cysteine (R04231, EC 6.3.2.5). Catalysed by phosphopantothenoylcysteine decarboxylase / phosphopantothenate---cysteine ligase: PAC1_06230.
Step 3: (R)-4'-Phosphopantothenoyl-L-cysteine => Pantetheine 4'-phosphate. (R)-4'-Phosphopantothenoyl-L-cysteine <=> Pantetheine 4'-phosphate + CO2 (R03269, EC 4.1.1.36). Catalysed by phosphopantothenoylcysteine decarboxylase / phosphopantothenate---cysteine ligase: PAC1_06230.
Step 4: Pantetheine 4'-phosphate <=> Dephospho-CoA. ATP + Pantetheine 4'-phosphate <=> Diphosphate + Dephospho-CoA (R03035, EC 2.7.7.3). Catalysed by pantetheine-phosphate adenylyltransferase: PAC1_07710.
Step 5: Dephospho-CoA => CoA. ATP + Dephospho-CoA <=> ADP + CoA (R00130, EC 2.7.1.24). Catalysed by dephospho-CoA kinase: PAC1_04225.

Further reactions
  2-Dehydropantoate <=> (R)-Pantoate. (R)-Pantoate + NADP+ <=> 2-Dehydropantoate + NADPH + H+ (R02472, EC 1.1.1.169). Catalysed by 2-dehydropantoate 2-reductase: PAC1_05190.
  L-Valine <=> 3-Methyl-2-oxobutanoic acid. L-Valine + 2-Oxoglutarate <=> 3-Methyl-2-oxobutanoic acid + L-Glutamate (R01214, EC 2.6.1.42). Catalysed by branched-chain amino acid aminotransferase: PAC1_07185.
  CoA + Apo-[acyl-carrier protein] => Acyl-carrier protein + Adenosine 3',5'-bisphosphate. CoA + Apo-[acyl-carrier protein] <=> Adenosine 3',5'-bisphosphate + Acyl-carrier protein (R01625, EC 2.7.8.7, 2.7.8.-). Catalysed by holo-[acyl-carrier protein] synthase: acpS (PAC1_09210); 4'-phosphopantetheinyl transferase: PAC1_06775.
  Pyruvate => (S)-2-Acetolactate. (S)-2-Acetolactate + CO2 <=> 2 Pyruvate (R00226, EC 2.2.1.6). Catalysed by acetolactate synthase I/III small subunit: ilvH (PAC1_07215).
  (S)-2-Acetolactate => (R)-2,3-Dihydroxy-3-methylbutanoate. (R)-2,3-Dihydroxy-3-methylbutanoate + NADP+ <=> (S)-2-Acetolactate + NADPH + H+ (R04439, EC 1.1.1.86). Catalysed by ketol-acid reductoisomerase: PAC1_07210.
  3-Ureidopropionate => beta-Alanine. 3-Ureidopropionate + H2O <=> beta-Alanine + CO2 + Ammonia (R00905, EC 3.5.1.6). Catalysed by beta-ureidopropionase / N-carbamoyl-L-amino-acid hydrolase: PAC1_11020.
  Pantetheine => Pantetheine 4'-phosphate. ATP + Pantetheine <=> ADP + Pantetheine 4'-phosphate (R02971, EC 2.7.1.33). Catalysed by type I pantothenate kinase: PAC1_09235.
  N-((R)-Pantothenoyl)-L-cysteine => (R)-4'-Phosphopantothenoyl-L-cysteine. ATP + N-((R)-Pantothenoyl)-L-cysteine <=> ADP + (R)-4'-Phosphopantothenoyl-L-cysteine (R04391, EC 2.7.1.33). Catalysed by type I pantothenate kinase: PAC1_09235.

Name of this pathway: Pantothenate and CoA biosynthesis - Cutibacterium acnes C1
KEGG pathway pacc00770
Class: Metabolism > Metabolism of cofactors and vitamins

Modules complete in this genome
  Coenzyme A biosynthesis, pantothenate => CoA (M00120)
